AGORA2 Helicobacter pylori Hp P 25d: Galactose metabolism
Organism: Helicobacter pylori Hp P 25d
4 reactions and 9 genes.
Reactions are grouped by the subsystem they have in other AGORA2 strains.

- 2-Dehydro-3-deoxy-D-galactonate 6-phosphate <=> Glyceraldehyde 3-phosphate + Pyruvate in the cytoplasm. 2-dehydro-3-deoxy-6-phosphogalactonate aldolase (EC 4.1.2.21), encoded by WP_000850844.1 or AYS40_RS05825 or AYS40_RS00535 or WP_000688997.1.
- D-Glucose 1-phosphate + H+ + UTP <=> Diphosphate + UDPglucose in the cytoplasm. UTP-Glucose-1-Phosphate Uridylyltransferase (EC 2.7.7.9), encoded by galU or AYS40_RS05025.
- UDPglucose <=> UDP-D-galactose(2-) in the cytoplasm. UDPglucose 4-Epimerase (EC 5.1.3.2), encoded by AYS40_RS03845 or WP_001196120.1.
- 1,4-Lactone + H2O <=> 4-Hydroxyacid + H+ in the cytoplasm. 1,4-Lactone hydroxyacylhydrolase, encoded by WP_000173999.1.

Genes: WP_000850844.1, AYS40_RS05825, AYS40_RS00535, WP_000688997.1, galU, AYS40_RS05025, WP_000173999.1, AYS40_RS03845, WP_001196120.1